Ascorbate and aldarate metabolism in Geobacter metallireducens (strain GS-15 / ATCC 53774 / DSM 7210)
Subsystem of Path2Models BMID000000140926, a genome-scale metabolic model of Geobacter metallireducens (strain GS-15 / ATCC 53774 / DSM 7210). It holds 1 reaction and 3 genes.
The model assigns no subsystems; reactions are grouped by the KEGG pathway of their KEGG reaction, so a group may be only a fragment of its pathway. Arrows are two-way because the pipeline did not curate directions.

1. UDP-glucose:NAD+ 6-oxidoreductase, EC 1.1.1.22
   H2O + UDP-D-glucose(2-) + 2 NAD(+) ⇌ 3 H(+) + 2 NADH(2-) + UDP-alpha-D-glucuronate(3-)  (intracellular)
   Genes: Gmet_1430 or MetaCyc_GHNY_1453_MONOMER or MetaCyc_GHNY_2032_MONOMER
   KEGG R00286